iECO111_1330 (pascalaldo/bigg_models_data): Transport, Inner Membrane (part 1 of 2)
Organism: an organism or community that the file does not name
325 reactions and 236 genes.
The model file names no subsystems; reactions are grouped by the subsystem or pathway that their identifiers have in BiGG, VMH, KEGG or MetaCyc, so a group may be only a fragment of its pathway.

- 1,2-Diacyl-sn-glycerol (didodecanoyl, n-C12:0) [periplasm] => 1,2-Diacyl-sn-glycerol (didodecanoyl, n-C12:0) [cytosol]. 1,2 diacylglycerol transport via flipping (periplasm to cytoplasm, n-C12:0), no gene assigned.
- 1,2-Diacyl-sn-glycerol (ditetradecanoyl, n-C14:0) [periplasm] => 1,2-Diacyl-sn-glycerol (ditetradecanoyl, n-C14:0) [cytosol]. 1,2 diacylglycerol transport via flipping (periplasm to cytoplasm, n-C14:0), no gene assigned.
- 1,2-Diacyl-sn-glycerol (ditetradec-7-enoyl, n-C14:1) [periplasm] => 1,2-Diacyl-sn-glycerol (ditetradec-7-enoyl, n-C14:1) [cytosol]. 1,2 diacylglycerol transport via flipping (periplasm to cytoplasm, n-C14:1), no gene assigned.
- 1,2-Diacyl-sn-glycerol (dihexadecanoyl, n-C16:0) [periplasm] => 1,2-Diacyl-sn-glycerol (dihexadecanoyl, n-C16:0) [cytosol]. 1,2 diacylglycerol transport via flipping (periplasm to cytoplasm, n-C16:0), no gene assigned.
- 1,2-Diacyl-sn-glycerol (dihexadec-9-enoyl, n-C16:1) [periplasm] => 1,2-Diacyl-sn-glycerol (dihexadec-9-enoyl, n-C16:1) [cytosol]. 1,2 diacylglycerol transport via flipping (periplasm to cytoplasm, n-C16:1), no gene assigned.
- 1,2-Diacyl-sn-glycerol (dioctadecanoyl, n-C18:0) [periplasm] => 1,2-Diacyl-sn-glycerol (dioctadecanoyl, n-C18:0) [cytosol]. 1,2 diacylglycerol transport via flipping (periplasm to cytoplasm, n-C18:0), no gene assigned.
- 1,2-Diacyl-sn-glycerol (dioctadec-11-enoyl, n-C18:1) [periplasm] => 1,2-Diacyl-sn-glycerol (dioctadec-11-enoyl, n-C18:1) [cytosol]. 1,2 diacylglycerol transport via flipping (periplasm to cytoplasm, n-C18:1), no gene assigned.
- (R)-Propane-1,2-diol [periplasm] <=> (R)-Propane-1,2-diol [cytosol]. (R)-Propane-1,2-diol facilitated transport (periplasm), no gene assigned.
- (S)-Propane-1,2-diol [periplasm] <=> (S)-Propane-1,2-diol [cytosol]. (S)-Propane-1,2-diol facilitated transport (periplasm), no gene assigned.
- 2,3-diaminopropionate [periplasm] + H+ [periplasm] => 2,3-diaminopropionate [cytosol] + H+ [cytosol]. 2,3-diaminopropionate transport in via proton symport, no gene assigned.
- 2-dodecanoyl-sn-glycerol 3-phosphate [periplasm] => 2-dodecanoyl-sn-glycerol 3-phosphate [cytosol]. 2-Acyl-sn-glycero-3-phosphatidate (n-C12:0) transporter via facilitated diffusion (periplasm), encoded by ECO111_3564.
- 2-tetradecanoyl-sn-glycerol 3-phosphate [periplasm] => 2-tetradecanoyl-sn-glycerol 3-phosphate [cytosol]. 2-Acyl-sn-glycero-3-phosphatidate (n-C14:0) transporter via facilitated diffusion (periplasm), encoded by ECO111_3564.
- 2-tetradec-7-enoyl-sn-glycerol 3-phosphate [periplasm] => 2-tetradec-7-enoyl-sn-glycerol 3-phosphate [cytosol]. 2-Acyl-sn-glycero-3-phosphatidate (n-C14:1) transporter via facilitated diffusion (periplasm), encoded by ECO111_3564.
- 2-hexadecanoyl-sn-glycerol 3-phosphate [periplasm] => 2-hexadecanoyl-sn-glycerol 3-phosphate [cytosol]. 2-Acyl-sn-glycero-3-phosphatidate (n-C16:0) transporter via facilitated diffusion (periplasm), encoded by ECO111_3564.
- 2-hexadec-9-enoyl-sn-glycerol 3-phosphate [periplasm] => 2-hexadec-9-enoyl-sn-glycerol 3-phosphate [cytosol]. 2-Acyl-sn-glycero-3-phosphatidate (n-C16:1) transporter via facilitated diffusion (periplasm), encoded by ECO111_3564.
- 2-octadecanoyl-sn-glycerol 3-phosphate [periplasm] => 2-octadecanoyl-sn-glycerol 3-phosphate [cytosol]. 2-Acyl-sn-glycero-3-phosphatidate (n-C18:0) transporter via facilitated diffusion (periplasm), encoded by ECO111_3564.
- 2-octadec-11-enoyl-sn-glycerol 3-phosphate [periplasm] => 2-octadec-11-enoyl-sn-glycerol 3-phosphate [cytosol]. 2-Acyl-sn-glycero-3-phosphatidate (n-C18:1) transporter via facilitated diffusion (periplasm), encoded by ECO111_3564.
- 2-Acyl-sn-glycero-3-phosphoethanolamine (n-C12:0) [periplasm] => 2-Acyl-sn-glycero-3-phosphoethanolamine (n-C12:0) [cytosol]. 2-Acyl-sn-glycero-3-phosphoethanolamine (n-C12:0) transporter via facilitated diffusion (periplasm), encoded by ECO111_3564.
- 2-Acyl-sn-glycero-3-phosphoethanolamine (n-C14:0) [periplasm] => 2-Acyl-sn-glycero-3-phosphoethanolamine (n-C14:0) [cytosol]. 2-Acyl-sn-glycero-3-phosphoethanolamine (n-C14:0) transporter via facilitated diffusion (periplasm), encoded by ECO111_3564.
- 2-Acyl-sn-glycero-3-phosphoethanolamine (n-C14:1) [periplasm] => 2-Acyl-sn-glycero-3-phosphoethanolamine (n-C14:1) [cytosol]. 2-Acyl-sn-glycero-3-phosphoethanolamine (n-C14:1) transporter via facilitated diffusion (periplasm), encoded by ECO111_3564.
- 2-Acyl-sn-glycero-3-phosphoethanolamine (n-C16:0) [periplasm] => 2-Acyl-sn-glycero-3-phosphoethanolamine (n-C16:0) [cytosol]. 2-Acyl-sn-glycero-3-phosphoethanolamine (n-C16:0) transporter via facilitated diffusion (periplasm), encoded by ECO111_3564.
- 2-Acyl-sn-glycero-3-phosphoethanolamine (n-C16:1) [periplasm] => 2-Acyl-sn-glycero-3-phosphoethanolamine (n-C16:1) [cytosol]. 2-Acyl-sn-glycero-3-phosphoethanolamine (n-C16:1) transporter via facilitated diffusion (periplasm), encoded by ECO111_3564.
- 2-Acyl-sn-glycero-3-phosphoethanolamine (n-C18:0) [periplasm] => 2-Acyl-sn-glycero-3-phosphoethanolamine (n-C18:0) [cytosol]. 2-Acyl-sn-glycero-3-phosphoethanolamine (n-C18:0) transporter via facilitated diffusion (periplasm), encoded by ECO111_3564.
- 2-Acyl-sn-glycero-3-phosphoethanolamine (n-C18:1) [periplasm] => 2-Acyl-sn-glycero-3-phosphoethanolamine (n-C18:1) [cytosol]. 2-Acyl-sn-glycero-3-phosphoethanolamine (n-C18:1) transporter via facilitated diffusion (periplasm), encoded by ECO111_3564.
- 2-Acyl-sn-glycero-3-phosphoglycerol (n-C12:0) [periplasm] => 2-Acyl-sn-glycero-3-phosphoglycerol (n-C12:0) [cytosol]. 2-Acyl-sn-glycero-3-phosphoglycerol (n-C12:0) transporter via facilitated diffusion (periplasm), encoded by ECO111_3564.
- 2-Acyl-sn-glycero-3-phosphoglycerol (n-C14:0) [periplasm] => 2-Acyl-sn-glycero-3-phosphoglycerol (n-C14:0) [cytosol]. 2-Acyl-sn-glycero-3-phosphoglycerol (n-C14:0) transporter via facilitated diffusion (periplasm), encoded by ECO111_3564.
- 2-Acyl-sn-glycero-3-phosphoglycerol (n-C14:1) [periplasm] => 2-Acyl-sn-glycero-3-phosphoglycerol (n-C14:1) [cytosol]. 2-Acyl-sn-glycero-3-phosphoglycerol (n-C14:1) transporter via facilitated diffusion (periplasm), encoded by ECO111_3564.
- 2-Acyl-sn-glycero-3-phosphoglycerol (n-C16:0) [periplasm] => 2-Acyl-sn-glycero-3-phosphoglycerol (n-C16:0) [cytosol]. 2-Acyl-sn-glycero-3-phosphoglycerol (n-C16:0) transporter via facilitated diffusion (periplasm), encoded by ECO111_3564.
- 2-Acyl-sn-glycero-3-phosphoglycerol (n-C16:1) [periplasm] => 2-Acyl-sn-glycero-3-phosphoglycerol (n-C16:1) [cytosol]. 2-Acyl-sn-glycero-3-phosphoglycerol (n-C16:1) transporter via facilitated diffusion (periplasm), encoded by ECO111_3564.
- 2-Acyl-sn-glycero-3-phosphoglycerol (n-C18:0) [periplasm] => 2-Acyl-sn-glycero-3-phosphoglycerol (n-C18:0) [cytosol]. 2-Acyl-sn-glycero-3-phosphoglycerol (n-C18:0) transporter via facilitated diffusion (periplasm), encoded by ECO111_3564.
- 2-Acyl-sn-glycero-3-phosphoglycerol (n-C18:1) [periplasm] => 2-Acyl-sn-glycero-3-phosphoglycerol (n-C18:1) [cytosol]. 2-Acyl-sn-glycero-3-phosphoglycerol (n-C18:1) transporter via facilitated diffusion (periplasm), encoded by ECO111_3564.
- 3-Hydroxypropanoate [cytosol] + H+ [cytosol] => 3-Hydroxypropanoate [periplasm] + H+ [periplasm]. 3-hydroxypropionate transport via proton symport (periplasm), no gene assigned.
- 5-Methylthio-D-ribose [cytosol] + H+ [cytosol] => 5-Methylthio-D-ribose [periplasm] + H+ [periplasm]. 5-Methylthio-D-ribose transport via proton symport (periplasm), no gene assigned.
- Acetaldehyde [periplasm] <=> Acetaldehyde [cytosol]. acetaldehyde reversible transport (periplasm), spontaneous (no gene).
- N-Acetyl-D-glucosamine [periplasm] + Phosphoenolpyruvate [cytosol] => N-Acetyl-D-glucosamine 6-phosphate [cytosol] + Pyruvate [cytosol]. N-Acetyl-D-glucosamine transport via PEP:Pyr PTS  (periplasm), encoded by (ECO111_3147 and ECO111_1378 and ECO111_3145 and ECO111_3146) or (ECO111_0698 and ECO111_3145 and ECO111_3146).
- H+ [periplasm] + Pyruvate [periplasm] <=> H+ [cytosol] + Pyruvate [cytosol]. pyruvate reversible transport via proton symport (periplasm), no gene assigned.
- N-Acetyl-D-mannosamine [periplasm] + Phosphoenolpyruvate [cytosol] => N-Acetyl-D-mannosamine 6-phosphate [cytosol] + Pyruvate [cytosol]. N-acetyl-D-mannosamine transport via PTS  (periplasm), encoded by ECO111_2324 and ECO111_2325 and ECO111_2326 and ECO111_3145 and ECO111_3146.
- N-Acetylmuramate [periplasm] + Phosphoenolpyruvate [cytosol] => N-acetylmuramate 6-phosphate [cytosol] + Pyruvate [cytosol]. N-acetylmuramate transport via PEP:Pyr PTS (periplasm), encoded by ECO111_3147 and ECO111_3158 and ECO111_3145 and ECO111_3146.
- N-Acetylneuraminate [periplasm] + H+ [periplasm] => N-Acetylneuraminate [cytosol] + H+ [cytosol]. N-acetylneuraminate proton symport (periplasm), encoded by ECO111_4044.
- O-Acetyl-L-serine [cytosol] => O-Acetyl-L-serine [periplasm]. O-Acetyl-L-serine export via facilitated transport, encoded by eamB or ECO111_1936.
- Acetate [periplasm] + H+ [periplasm] <=> Acetate [cytosol] + H+ [cytosol]. acetate reversible transport via proton symport (periplasm), no gene assigned.
- Acetate [periplasm] + Sodium [periplasm] => Acetate [cytosol] + Sodium [cytosol]. Na+/Acetate symport (periplasm), encoded by ECO111_4943.
- Adenine [periplasm] + H+ [periplasm] <=> Adenine [cytosol] + H+ [cytosol]. adenine transport via proton symport (reversible) (periplasm), encoded by ECO111_4477 or ECO111_4487.
- Adenosine [periplasm] + H+ [periplasm] => Adenosine [cytosol] + H+ [cytosol]. adenosine transport in via proton symport (periplasm), encoded by ECO111_3715 or ECO111_3129.
- Adenosylcobalamin [periplasm] + ATP [cytosol] + H2O [cytosol] => Adenosylcobalamin [cytosol] + ADP [cytosol] + H+ [cytosol] + Phosphate [cytosol]. Adenosylcobalamin transport via ABC system (periplasm), encoded by ECO111_2181 and ECO111_2179 and ECO111_0160.
- 2-Oxoglutarate [periplasm] + H+ [periplasm] <=> 2-Oxoglutarate [cytosol] + H+ [cytosol]. 2-oxoglutarate reversible transport via symport (periplasm), encoded by ECO111_3313.
- D-Alanyl-D-alanine [periplasm] + ATP [cytosol] + H2O [cytosol] => ADP [cytosol] + D-Alanyl-D-alanine [cytosol] + H+ [cytosol] + Phosphate [cytosol]. D-alanyl-D-alanine (DalaDala) transport via ABC system (periplasm), encoded by (ECO111_1877 and ECO111_1876 and ECO111_1875 and ECO111_1874 and ECO111_1873) or (ECO111_4360 and ECO111_4359 and ECO111_4358 and ECO111_4357 and ECO111_4356).
- L-Alanine [periplasm] + ATP [cytosol] + H2O [cytosol] => ADP [cytosol] + L-Alanine [cytosol] + H+ [cytosol] + Phosphate [cytosol]. L-alanine transport via ABC system (periplasm), encoded by ECO111_4262 and ECO111_4263 and ECO111_4265 and ECO111_4268 and ECO111_4264.
- L-Alanine [periplasm] + H+ [periplasm] => L-Alanine [cytosol] + H+ [cytosol]. L-alanine transport in via proton symport (periplasm), encoded by ECO111_5093.
- L-Alanine [periplasm] + Sodium [periplasm] => L-Alanine [cytosol] + Sodium [cytosol]. L-alanine transport in via sodium symport (periplasm), encoded by ECO111_0007.
- Allantoin [periplasm] + H+ [periplasm] <=> Allantoin [cytosol] + H+ [cytosol]. allantoin transport in via proton symport (periplasm), encoded by ECO111_0543.
- Aerobactin [periplasm] + ATP [cytosol] + H2O [cytosol] => ADP [cytosol] + Aerobactin [cytosol] + H+ [cytosol] + Phosphate [cytosol]. aerobactin transport via ABC system (periplasm), encoded by ECO111_0155 and ECO111_0153 and ECO111_0154.
- Arbutin [periplasm] + Phosphoenolpyruvate [cytosol] => Arbutin 6-phosphate [cytosol] + Pyruvate [cytosol]. arbutin transport via PEP:Pyr PTS (periplasm), encoded by ECO111_3433 and ECO111_3145 and ECO111_3146.
- L-Ascorbate [periplasm] + Phosphoenolpyruvate [cytosol] => L-ascorbate-6-phosphate [cytosol] + Pyruvate [cytosol]. L-ascorbate transport via PEP:Pyr PTS (periplasm), encoded by ECO111_3145 and ECO111_3146 and ECO111_5019 and ECO111_5020 and ECO111_5021.
- L-Asparagine [periplasm] + ATP [cytosol] + H2O [cytosol] => ADP [cytosol] + L-Asparagine [cytosol] + H+ [cytosol] + Phosphate [cytosol]. L-asparagine transport via ABC system (periplasm), no gene assigned.
- L-Asparagine [periplasm] + H+ [periplasm] <=> L-Asparagine [cytosol] + H+ [cytosol]. L-asparagine reversible transport via proton symport (periplasm), encoded by ansP.
- arsenite [cytosol] + ATP [cytosol] + H2O [cytosol] => ADP [cytosol] + arsenite [periplasm] + H+ [cytosol] + Phosphate [cytosol]. arsenite efflux via ATP hydrolysis (periplasm) (EC 3.6.3.16), encoded by ECO111_4311.
- L-Aspartate [periplasm] + ATP [cytosol] + H2O [cytosol] => ADP [cytosol] + L-Aspartate [cytosol] + H+ [cytosol] + Phosphate [cytosol]. L-aspartate transport via ABC system (periplasm) (EC 3.6.3.21), encoded by ECO111_0685 and ECO111_0684 and ECO111_0683 and ECO111_0682.
- L-Aspartate [periplasm] + 2 H+ [periplasm] => L-Aspartate [cytosol] + 2 H+ [cytosol]. Aspartate transport via proton symport (2 H) (periplasm), encoded by ECO111_4342.
- L-Aspartate [periplasm] + 3 H+ [periplasm] => L-Aspartate [cytosol] + 3 H+ [cytosol]. L-asparate transport via proton symport (3 H) (periplasm), encoded by ECO111_5075 or ECO111_4993.
- L-Aspartate [periplasm] + H+ [periplasm] => L-Aspartate [cytosol] + H+ [cytosol]. L-aspartate transport in via proton symport (periplasm), encoded by ECO111_4953.
- beta-Alanine [periplasm] + H+ [periplasm] => beta-Alanine [cytosol] + H+ [cytosol]. beta-alanine transport in via proton symport (periplasm), encoded by ECO111_5093.
- Biotin [periplasm] + H+ [periplasm] => Biotin [cytosol] + H+ [cytosol]. Biotin transport via proton symport (periplasm), no gene assigned.
- ATP [cytosol] + butanesulfonate [periplasm] + H2O [cytosol] => ADP [cytosol] + butanesulfonate [cytosol] + H+ [cytosol] + Phosphate [cytosol]. butanesulfonate transport via ABC system (periplasm), encoded by ECO111_1004 and ECO111_1001 and ECO111_1002.
- ATP [cytosol] + Cobinamide [periplasm] + H2O [cytosol] => ADP [cytosol] + Cobinamide [cytosol] + H+ [cytosol] + Phosphate [cytosol]. Cobinamide transport via ABC system (uptake, periplasm) (EC 3.6.3.33), encoded by ECO111_2181 and ECO111_2179 and ECO111_0160.
- ATP [cytosol] + Cob(I)alamin [periplasm] + H2O [cytosol] => ADP [cytosol] + Cob(I)alamin [cytosol] + H+ [cytosol] + Phosphate [cytosol]. Cob(1)alamin transport via ABC system (periplasm) (EC 3.6.3.33), encoded by ECO111_2181 and ECO111_2179 and ECO111_0160.
- ATP [cytosol] + Cys-Gly [periplasm] + H2O [cytosol] => ADP [cytosol] + Cys-Gly [cytosol] + H+ [cytosol] + Phosphate [cytosol]. L-Cysteinylglycine (Cys-Gly) transport via ABC system (periplasm), encoded by ECO111_4360 and ECO111_4359 and ECO111_4358 and ECO111_4357 and ECO111_4356.
- ATP [cytosol] + Choline [periplasm] + H2O [cytosol] => ADP [cytosol] + Choline [cytosol] + H+ [cytosol] + Phosphate [cytosol]. choline transport via ABC system (periplasm), encoded by ECO111_2846 and ECO111_2847 and ECO111_2848 and ECO111_2849.
- Choline [periplasm] + H+ [periplasm] => Choline [cytosol] + H+ [cytosol]. choline transport via proton symport (periplasm), encoded by ECO111_0348 or ECO111_2307.
- N,N'-diacetylchitobiose [periplasm] + Phosphoenolpyruvate [cytosol] => diacetylchitobiose-6-phosphate [cytosol] + Pyruvate [cytosol]. chitobiose transport via PEP:Pyr PTS (periplasm), encoded by ECO111_3146.
- CO2 [periplasm] <=> CO2 [cytosol]. CO2 transporter via diffusion (periplasm), spontaneous (no gene).
- ATP [cytosol] + coprogen [periplasm] + H2O [cytosol] => ADP [cytosol] + coprogen [cytosol] + H+ [cytosol] + Phosphate [cytosol]. coprogen transport via ABC system (periplasm), encoded by ECO111_0155 and ECO111_0153 and ECO111_0154.
- ATP [cytosol] + L-Carnitine [periplasm] + H2O [cytosol] => ADP [cytosol] + L-Carnitine [cytosol] + H+ [cytosol] + Phosphate [cytosol]. L-carnitine transport via ABC system (periplasm), encoded by ECO111_3401 and ECO111_3402 and ECO111_3403.
- L-Carnitine [periplasm] + H+ [periplasm] <=> L-Carnitine [cytosol] + H+ [cytosol]. L-carnitine outward transport (H+ antiport), encoded by ECO111_4981.
- L-Carnitine [periplasm] + gamma-butyrobetaine [cytosol] => L-Carnitine [cytosol] + gamma-butyrobetaine [periplasm]. Carnitine/butyrobetaine antiporter (periplasm), encoded by ECO111_0041.
- Cytosine [periplasm] + H+ [periplasm] => Cytosine [cytosol] + H+ [cytosol]. cytosine transport in via proton symport (periplasm), encoded by ECO111_0373.
- ATP [cytosol] + crotonobetaine [periplasm] + H2O [cytosol] => ADP [cytosol] + crotonobetaine [cytosol] + H+ [cytosol] + Phosphate [cytosol]. crotonobetaine transport via ABC system (periplasm), encoded by ECO111_3401 and ECO111_3402 and ECO111_3403.
- crotonobetaine [periplasm] + H+ [periplasm] <=> crotonobetaine [cytosol] + H+ [cytosol]. cronobetaine outward transport (H+ antiport), encoded by ECO111_4981.
- Cyanate [periplasm] + H+ [periplasm] => Cyanate [cytosol] + H+ [cytosol]. Cyanate transport via proton symport (periplasm), encoded by ECO111_0378.
- ATP [cytosol] + D-Cysteine [periplasm] + H2O [cytosol] => ADP [cytosol] + D-Cysteine [cytosol] + H+ [cytosol] + Phosphate [cytosol]. D-cysteine uptake via ABC system (periplasm), no gene assigned.
- Cytidine [periplasm] + H+ [periplasm] => Cytidine [cytosol] + H+ [cytosol]. cytidine transport in via proton symport (periplasm), encoded by ECO111_3129 or ECO111_3715.
- Deoxyadenosine [periplasm] + H+ [periplasm] => Deoxyadenosine [cytosol] + H+ [cytosol]. deoxyadenosine transport in via proton symport (periplasm), encoded by ECO111_3715 or ECO111_3129.
- D-Alanine [periplasm] + H+ [periplasm] => D-Alanine [cytosol] + H+ [cytosol]. D-alanine transport in via proton symport (periplasm), encoded by ECO111_5093.
- meso-2,6-Diaminoheptanedioate [periplasm] + ATP [cytosol] + H2O [cytosol] => meso-2,6-Diaminoheptanedioate [cytosol] + ADP [cytosol] + H+ [cytosol] + Phosphate [cytosol]. M-diaminopimelic acid ABC transport (periplasm), no gene assigned.
- Deoxycytidine [periplasm] + H+ [periplasm] => Deoxycytidine [cytosol] + H+ [cytosol]. deoxycytidine transport in via proton symport (periplasm), encoded by ECO111_3129 or ECO111_3715.
- 2-Dehydro-3-deoxy-D-gluconate [periplasm] + H+ [periplasm] <=> 2-Dehydro-3-deoxy-D-gluconate [cytosol] + H+ [cytosol]. 2-dehydro-3-deoxy-D-gluconate transport via proton symport, reversible (periplasm), encoded by ECO111_4733.
- Deoxyguanosine [periplasm] + H+ [periplasm] => Deoxyguanosine [cytosol] + H+ [cytosol]. deoxyguanosine transport in via proton symport (periplasm), encoded by ECO111_3715.
- Dihydroxyacetone [periplasm] <=> Dihydroxyacetone [cytosol]. Dihydroxyacetone transport via facilitated diffusion (periplasm), no gene assigned.
- Deoxyinosine [periplasm] + H+ [periplasm] => Deoxyinosine [cytosol] + H+ [cytosol]. deoxyinosine transport in via proton symport (periplasm), encoded by ECO111_3715.
- Dimethyl sulfoxide [periplasm] <=> Dimethyl sulfoxide [cytosol]. Dimethyl sulfoxide transport via diffusion (periplasm), spontaneous (no gene).
- H+ [periplasm] + D-Serine [periplasm] => H+ [cytosol] + D-Serine [cytosol]. D-serine transport in via proton symport (periplasm), encoded by ECO111_5093.
- Deoxyuridine [periplasm] + H+ [periplasm] => Deoxyuridine [cytosol] + H+ [cytosol]. deoxyuridine transport in via proton symport (periplasm), encoded by ECO111_3715 or ECO111_3129.
- Ethanolamine [periplasm] + H+ [periplasm] => Ethanolamine [cytosol] + H+ [cytosol]. ethanolamine transport in via proton symport, no gene assigned.
- ATP [cytosol] + ethanesulfonate [periplasm] + H2O [cytosol] => ADP [cytosol] + ethanesulfonate [cytosol] + H+ [cytosol] + Phosphate [cytosol]. ethanesulfonate transport via ABC system (periplasm), encoded by ECO111_1004 and ECO111_1001 and ECO111_1002.
- Ethanol [periplasm] <=> Ethanol [cytosol]. ethanol reversible transport via diffusion (periplasm), spontaneous (no gene).
- D-Fructose 6-phosphate [periplasm] + 2 Phosphate [cytosol] => D-Fructose 6-phosphate [cytosol] + 2 Phosphate [periplasm]. Fructose-6-phosphate transport via phosphate antiport (periplasm), encoded by ECO111_4490.
- Formaldehyde [periplasm] <=> Formaldehyde [cytosol]. formaldehyde transport via diffusion (periplasm), spontaneous (no gene).
- Enterochelin [cytosol] + H+ [periplasm] => Enterochelin [periplasm] + H+ [cytosol]. enterochelin transport (secretion), encoded by ECO111_0621.
- fructoselysine [periplasm] + H+ [periplasm] => fructoselysine [cytosol] + H+ [cytosol]. Fructoselysine transport via proton symport (periplasm), encoded by ECO111_4180.
- D-Fructuronate [periplasm] + H+ [periplasm] <=> D-Fructuronate [cytosol] + H+ [cytosol]. D-fructuronate transport via proton symport, reversible (periplasm), encoded by ECO111_5177.
- D-Fructose [periplasm] + Phosphoenolpyruvate [cytosol] => D-Fructose 6-phosphate [cytosol] + Pyruvate [cytosol]. Fructose transport via PEP:Pyr PTS (f6p generating) (periplasm), encoded by ECO111_2324 and ECO111_2325 and ECO111_2326 and ECO111_3145 and ECO111_3146.
- D-Fructose [periplasm] + Phosphoenolpyruvate [cytosol] => D-Fructose 1-phosphate [cytosol] + Pyruvate [cytosol]. D-fructose transport via PEP:Pyr PTS (periplasm), encoded by ECO111_2885 and ECO111_2887 and ECO111_3145 and ECO111_3146.
- L-Fucose [periplasm] + H+ [periplasm] <=> L-Fucose [cytosol] + H+ [cytosol]. L-fucose transport via proton symport (periplasm), encoded by ECO111_3526.
- Fumarate [periplasm] + 2 H+ [periplasm] => Fumarate [cytosol] + 2 H+ [cytosol]. Fumarate transport via proton symport (2 H) (periplasm), encoded by ECO111_4342.
- Fumarate [periplasm] + 3 H+ [periplasm] => Fumarate [cytosol] + 3 H+ [cytosol]. Fumarate transport via proton symport (3 H) (periplasm), encoded by ECO111_5075 or ECO111_4993 or ECO111_0652.
- ATP [cytosol] + sn-Glycero-3-phosphocholine [periplasm] + H2O [cytosol] => ADP [cytosol] + sn-Glycero-3-phosphocholine [cytosol] + H+ [cytosol] + Phosphate [cytosol]. sn-glycerol-3-phosphocholine transport via ABC system (periplasm), encoded by ECO111_4260 and ECO111_4261 and ECO111_4258 and ECO111_4259.
- ATP [cytosol] + sn-Glycero-3-phosphoethanolamine [periplasm] + H2O [cytosol] => ADP [cytosol] + sn-Glycero-3-phosphoethanolamine [cytosol] + H+ [cytosol] + Phosphate [cytosol]. sn-glycerol-3-phosphoethanolamine transport via ABC system (periplasm), encoded by ECO111_4260 and ECO111_4261 and ECO111_4258 and ECO111_4259.
- ATP [cytosol] + Glycerophosphoglycerol [periplasm] + H2O [cytosol] => ADP [cytosol] + Glycerophosphoglycerol [cytosol] + H+ [cytosol] + Phosphate [cytosol]. sn-glycerol-3-phosphoglycerol transport via ABC system (periplasm), encoded by ECO111_4260 and ECO111_4261 and ECO111_4258 and ECO111_4259.
- ATP [cytosol] + sn-Glycero-3-phospho-1-inositol [periplasm] + H2O [cytosol] => ADP [cytosol] + sn-Glycero-3-phospho-1-inositol [cytosol] + H+ [cytosol] + Phosphate [cytosol]. sn-glycerol-3-phosphoethanolamine transport via ABC system (periplasm), encoded by ECO111_4260 and ECO111_4261 and ECO111_4258 and ECO111_4259.
- ATP [cytosol] + Glycerophosphoserine [periplasm] + H2O [cytosol] => ADP [cytosol] + Glycerophosphoserine [cytosol] + H+ [cytosol] + Phosphate [cytosol]. sn-glycerol-3-phosphoserine transport via ABC system (periplasm), encoded by ECO111_4260 and ECO111_4261 and ECO111_4258 and ECO111_4259.
- D-Glucose 6-phosphate [periplasm] + 2 Phosphate [cytosol] => D-Glucose 6-phosphate [cytosol] + 2 Phosphate [periplasm]. Glucose-6-phosphate transport via phosphate antiport (periplasm), encoded by ECO111_4490.
- L-Galactonate [periplasm] + H+ [periplasm] => L-Galactonate [cytosol] + H+ [cytosol]. L-galactonate transport via proton symport (periplasm), encoded by ECO111_5217.
- D-Galactonate [periplasm] + H+ [periplasm] => D-Galactonate [cytosol] + H+ [cytosol]. D-galactonate transport via proton symport (periplasm), encoded by ECO111_4518.
- D-Galactarate [periplasm] + H+ [periplasm] <=> D-Galactarate [cytosol] + H+ [cytosol]. D-galactarte transport via proton symport, reversible (periplasm), encoded by ECO111_3514 or ECO111_3949.
- Galactitol [periplasm] + Phosphoenolpyruvate [cytosol] => Galactitol 1-phosphate [cytosol] + Pyruvate [cytosol]. Galactitol transport via PEP:Pyr PTS (periplasm), encoded by ECO111_2810 and ECO111_2809 and ECO111_2808 and ECO111_3145 and ECO111_3146.
- D-Galacturonate [periplasm] + H+ [periplasm] <=> D-Galacturonate [cytosol] + H+ [cytosol]. D-galacturonate transport via proton symport, reversible (periplasm), encoded by ECO111_3915.
- ATP [cytosol] + D-Galactose [periplasm] + H2O [cytosol] => ADP [cytosol] + D-Galactose [cytosol] + H+ [cytosol] + Phosphate [cytosol]. D-galactose transport via ABC system (periplasm) (EC 3.6.3.17), encoded by (ECO111_2866 and ECO111_2867 and ECO111_2865) or (yjfF and ECO111_5112 and ECO111_5113 and ECO111_5114).
- D-Galactose [periplasm] + H+ [periplasm] => D-Galactose [cytosol] + H+ [cytosol]. D-galactose transport in via proton symport (periplasm), encoded by ECO111_3691.
- D-Glucosamine 6-phosphate [periplasm] + 2 Phosphate [cytosol] => D-Glucosamine 6-phosphate [cytosol] + 2 Phosphate [periplasm]. D-Glucosamine 6-phosphate transport via phosphate antiport (periplasm), encoded by ECO111_4490.
- D-Glucosamine [periplasm] + Phosphoenolpyruvate [cytosol] => D-Glucosamine 6-phosphate [cytosol] + Pyruvate [cytosol]. D-glucosamine transport via PEP:Pyr PTS (periplasm), encoded by ECO111_2324 and ECO111_2325 and ECO111_2326 and ECO111_3145 and ECO111_3146.
- D-Gluconate [periplasm] + H+ [periplasm] <=> D-Gluconate [cytosol] + H+ [cytosol]. D-gluconate transport via proton symport, reversible (periplasm), encoded by ECO111_5177 or ECO111_4246 or ECO111_4224.
- D-Glucarate [periplasm] + H+ [periplasm] <=> D-Glucarate [cytosol] + H+ [cytosol]. D-glucarate transport via proton symport, reversible (periplasm), encoded by ECO111_3949 or ECO111_3514.
- D-Glucuronate [periplasm] + H+ [periplasm] <=> D-Glucuronate [cytosol] + H+ [cytosol]. D-glucuronate transport via proton symport, reversible (periplasm), encoded by ECO111_4733 or ECO111_3915.
- ATP [cytosol] + D-Glucose [periplasm] + H2O [cytosol] => ADP [cytosol] + D-Glucose [cytosol] + H+ [cytosol] + Phosphate [cytosol]. D-glucose transport via ABC system (periplasm) (EC 3.6.3.17), encoded by ECO111_2866 and ECO111_2867 and ECO111_2865.
- D-Glucose [periplasm] + Phosphoenolpyruvate [cytosol] => D-Glucose 6-phosphate [cytosol] + Pyruvate [cytosol]. D-glucose transport via PEP:Pyr PTS (periplasm), encoded by (ECO111_3147 and ECO111_2090 and ECO111_3145 and ECO111_3146) or (ECO111_3147 and ECO111_1378 and ECO111_3145 and ECO111_3146) or (ECO111_2324 and ECO111_2325 and ECO111_2326 and ECO111_3145 and ECO111_3146).
- D-Glucose [periplasm] + H+ [periplasm] => D-Glucose [cytosol] + H+ [cytosol]. D-glucose transport in via proton symport (periplasm), encoded by ECO111_3691.
- ATP [cytosol] + L-Glutamine [periplasm] + H2O [cytosol] => ADP [cytosol] + L-Glutamine [cytosol] + H+ [cytosol] + Phosphate [cytosol]. L-glutamine transport via ABC system (periplasm) (EC 3.6.3.21), encoded by ECO111_0872 and ECO111_0871 and ECO111_0870.
- ATP [cytosol] + L-Glutamate [periplasm] + H2O [cytosol] => ADP [cytosol] + L-Glutamate [cytosol] + H+ [cytosol] + Phosphate [cytosol]. L-glutamate transport via ABC system (periplasm) (EC 3.6.3.21), encoded by ECO111_0685 and ECO111_0684 and ECO111_0683 and ECO111_0682.
- 4-Aminobutanoate [cytosol] + L-Glutamate [periplasm] <=> 4-Aminobutanoate [periplasm] + L-Glutamate [cytosol]. 4-aminobutyrate/glutamate antiport (periplasm), encoded by ECO111_1882.
- 4-Aminobutanoate [periplasm] + H+ [periplasm] => 4-Aminobutanoate [cytosol] + H+ [cytosol]. 4-aminobutyrate transport in via proton symport (periplasm), encoded by ECO111_3387.
- L-Glutamate [periplasm] + H+ [periplasm] <=> L-Glutamate [cytosol] + H+ [cytosol]. L-glutamate transport via proton symport, reversible (periplasm), encoded by ECO111_4953.
- L-Glutamate [periplasm] + Sodium [periplasm] => L-Glutamate [cytosol] + Sodium [cytosol]. Na+/glutamate symport (periplasm), encoded by ECO111_4476.
- D-Glyceraldehyde [periplasm] <=> D-Glyceraldehyde [cytosol]. Glyceraldehyde facilitated diffusion (periplasm), encoded by ECO111_4750.
- ATP [cytosol] + Glycine betaine [periplasm] + H2O [cytosol] => ADP [cytosol] + Glycine betaine [cytosol] + H+ [cytosol] + Phosphate [cytosol]. Glycine betaine transport via ABC system (periplasm), encoded by ECO111_2846 and ECO111_2847 and ECO111_2848 and ECO111_2849.
- Glycine betaine [periplasm] + H+ [periplasm] => Glycine betaine [cytosol] + H+ [cytosol]. Glycine betaine transport via proton symport (periplasm), encoded by ECO111_2307 or ECO111_4981.
- ATP [cytosol] + Glycerol 2-phosphate [periplasm] + H2O [cytosol] => ADP [cytosol] + Glycerol 2-phosphate [cytosol] + H+ [cytosol] + Phosphate [cytosol]. sn-Glycerol 2-phosphate transport via ABC system (periplasm), encoded by ECO111_4260 and ECO111_4261 and ECO111_4258 and ECO111_4259.
- ATP [cytosol] + Glycerol 3-phosphate [periplasm] + H2O [cytosol] => ADP [cytosol] + Glycerol 3-phosphate [cytosol] + H+ [cytosol] + Phosphate [cytosol]. sn-Glycerol 3-phosphate transport via ABC system (periplasm) (EC 3.6.3.20), encoded by ECO111_4260 and ECO111_4261 and ECO111_4258 and ECO111_4259.
- Glycerol 3-phosphate [periplasm] + Phosphate [cytosol] => Glycerol 3-phosphate [cytosol] + Phosphate [periplasm]. Glycerol-3-phosphate : phosphate antiporter (periplasm), encoded by ECO111_2992.
- (R)-Glycerate [periplasm] + H+ [periplasm] <=> (R)-Glycerate [cytosol] + H+ [cytosol]. D-glycerate transport via proton symport, reversible (periplasm), encoded by ECO111_3514 or ECO111_3949.
- Glycolate [periplasm] + H+ [periplasm] <=> Glycolate [cytosol] + H+ [cytosol]. glycolate transport via proton symport, reversible (periplasm), encoded by ECO111_3796.
- Glycolate [periplasm] + Sodium [periplasm] => Glycolate [cytosol] + Sodium [cytosol]. glycolate transport via sodium symport (periplasm), encoded by ECO111_4943.
- Glycerol [cytosol] <=> Glycerol [periplasm]. glycerol transport via channel (periplasm), encoded by ECO111_4750 (can also be spontaneous).
- Glycine [periplasm] + H+ [periplasm] => Glycine [cytosol] + H+ [cytosol]. glycine transport in via proton symport (periplasm), encoded by ECO111_5093 or ECO111_2307.
- Glycine [periplasm] + Sodium [periplasm] => Glycine [cytosol] + Sodium [cytosol]. glycine transport in via sodium symport (periplasm), encoded by ECO111_0007.
- Guanosine [periplasm] + H+ [periplasm] => Guanosine [cytosol] + H+ [cytosol]. guanosine transport in via proton symport (periplasm), encoded by ECO111_3715.
- Guanine [periplasm] + H+ [periplasm] => Guanine [cytosol] + H+ [cytosol]. guanine transport in via proton symport (periplasm), encoded by ECO111_4477.
- Guanine [periplasm] <=> Guanine [cytosol]. Guanine transport via diffusion (periplasm), no gene assigned.
- H2O [periplasm] <=> H2O [cytosol]. H2O transport via diffusion (periplasm), encoded by ECO111_0944 (can also be spontaneous).
- Hydrogen sulfide [cytosol] => Hydrogen sulfide [periplasm]. h2s transport (periplasm), spontaneous (no gene).
- H2 [periplasm] <=> H2 [cytosol]. hydrogen transport diffusion (periplasm), spontaneous (no gene).
- 3-hydroxycinnamic acid [periplasm] + H+ [periplasm] <=> 3-hydroxycinnamic acid [cytosol] + H+ [cytosol]. 3-hydroxycinnamic acid transport via proton symport, reversible (periplasm), encoded by ECO111_0389.
- ATP [cytosol] + H2O [cytosol] + L-Histidine [periplasm] => ADP [cytosol] + H+ [cytosol] + L-Histidine [cytosol] + Phosphate [cytosol]. L-histidine transport via ABC system (periplasm) (EC 3.6.3.21), encoded by ECO111_3057 and ECO111_3055 and ECO111_3054 and ECO111_3056.
- H+ [periplasm] + L-Histidine [periplasm] <=> H+ [cytosol] + L-Histidine [cytosol]. L-histidine reversible transport via proton symport (periplasm), encoded by ECO111_0113.
- H+ [periplasm] + L-Homoserine [cytosol] => H+ [cytosol] + L-Homoserine [periplasm]. L-homoserineserine efflux via proton symport, encoded by ECO111_0874 or ECO111_4652.
- 3-(3-hydroxy-phenyl)propionate [periplasm] + H+ [periplasm] <=> 3-(3-hydroxy-phenyl)propionate [cytosol] + H+ [cytosol]. 3-(3-hydroxyphenyl)propionate transport via proton symport, reversible (periplasm), encoded by ECO111_0389.
- Hypoxanthine [periplasm] <=> Hypoxanthine [cytosol]. Hypoxanthine transport (periplasm), no gene assigned.
- ATP [cytosol] + H2O [cytosol] + L-Isoleucine [periplasm] => ADP [cytosol] + H+ [cytosol] + L-Isoleucine [cytosol] + Phosphate [cytosol]. L-isoleucine transport via ABC system (periplasm), encoded by ECO111_4262 and ECO111_4263 and ECO111_4265 and ECO111_4268 and ECO111_4264.
- H+ [periplasm] + L-Isoleucine [periplasm] <=> H+ [cytosol] + L-Isoleucine [cytosol]. L-isoleucine reversible transport via proton symport (periplasm), encoded by ECO111_0430.
- myo-Inositol [periplasm] + Sodium [periplasm] => myo-Inositol [cytosol] + Sodium [cytosol]. Na+/myo-inositol symporter (periplasm), encoded by ECO111_4504.
- H+ [periplasm] + Inosine [periplasm] => H+ [cytosol] + Inosine [cytosol]. inosine transport in via proton symport (periplasm), encoded by ECO111_3715.
- ATP [cytosol] + H2O [cytosol] + Isethionic acid [periplasm] => ADP [cytosol] + H+ [cytosol] + Isethionic acid [cytosol] + Phosphate [cytosol]. isethionate transport via ABC system (periplasm), encoded by ECO111_1004 and ECO111_1001 and ECO111_1002.
- ATP [cytosol] + H2O [cytosol] + KDO(2)-lipid IV(A) [cytosol] => ADP [cytosol] + H+ [cytosol] + KDO(2)-lipid IV(A) [periplasm] + Phosphate [cytosol]. KDO(2)-lipid IV A transport via ABC system (periplasm), encoded by ECO111_0982.
- L-alanine-D-glutamate [periplasm] + H+ [periplasm] => L-alanine-D-glutamate [cytosol] + H+ [cytosol]. L-alanyl-D-glutamate transport in via proton symport (periplasm), encoded by ECO111_2104 or ECO111_4304 or ECO111_0726.
- L-alanine-L-glutamate [periplasm] + H+ [periplasm] => L-alanine-L-glutamate [cytosol] + H+ [cytosol]. L-alanyl-L-glutamate transport in via proton symport (periplasm), encoded by ECO111_2104 or ECO111_4304 or ECO111_0726.
- ATP [cytosol] + H2O [cytosol] + L-Leucine [periplasm] => ADP [cytosol] + H+ [cytosol] + L-Leucine [cytosol] + Phosphate [cytosol]. L-leucine transport via ABC system (periplasm), encoded by (ECO111_4262 and ECO111_4263 and ECO111_4265 and ECO111_4268 and ECO111_4264) or (ECO111_4262 and ECO111_4263 and ECO111_4265 and ECO111_4266 and ECO111_4264).